AGORA 1.03 Helicobacter cinaedi CCUG 18818: Glutamate metabolism
Organism: Helicobacter cinaedi CCUG 18818
3 reactions and 3 genes.

1. glutamate racemase, EC 5.1.1.3
   D-Glutamate <=> L-glutamate(1-)  (cytosol)
   Genes: 537971.5.peg.1346

2. Glutamine Synthetase, EC 6.3.1.2
   ATP + L-glutamate(1-) + Ammonium => ADP + L-glutamine + H+ + phosphate  (cytosol)
   Genes: 537971.5.peg.1854

3. glutamate dehydrogenase (NADP), EC 1.4.1.13, 1.4.1.3, 1.4.1.4
   L-glutamate(1-) + H2O + NADP+ <=> 2-Oxoglutarate + H+ + NADPH + Ammonium  (cytosol)
   Genes: 537971.5.peg.248

Genes: 537971.5.peg.1854, 537971.5.peg.248, 537971.5.peg.1346